One subsystem of SRR9220613.asm1 (Gibbons-Lab/2021_microbiome_course_data), a genome-scale metabolic model of an organism or community that the file does not name: 4 reactions and 8 genes.
The model file names no subsystems; reactions are grouped by the subsystem or pathway that their identifiers have in BiGG, VMH, KEGG or MetaCyc, so a group may be only a fragment of its pathway.

1. Fatty acid biosynthesis (n-C14:1)
   Dodecanoyl-ACP (n-C12:0ACP) + 2 H+ + Malonyl-[acyl-carrier protein] + Nicotinamide adenine dinucleotide phosphate - reduced => Acyl carrier protein + CO2 + H2O + Nicotinamide adenine dinucleotide phosphate + Cis-tetradec-7-enoyl-[acyl-carrier protein] (n-C14:1)  (cytosol)
   Genes: (k141_22_505 and k141_30_158 and k141_39_320 and k141_39_323) or (k141_22_505 and k141_39_320 and k141_39_322 and k141_39_323)
   MetaNetX MNXR99417

2. B-ketoacyl synthetase (octadecanoate), EC 2.3.1.41
   Acetyl-CoA + 23 H+ + 8 Malonyl CoA + 16 Nicotinamide adenine dinucleotide phosphate - reduced => 8 CO2 + 9 Coenzyme A + 7 H2O + 16 Nicotinamide adenine dinucleotide phosphate + Octadecanoate (n-C18:0)  (cytosol)
   Genes: (k141_18_145 and k141_39_320 and k141_39_322 and k141_39_323 and k141_39_324) or (k141_22_505 and k141_36_168 and k141_39_320 and k141_39_322 and k141_39_323 and k141_39_324)
   MetaNetX MNXR100911

3. B-ketoacyl synthetase (n-C18:1)
   Acetyl-CoA + 22 H+ + 8 Malonyl CoA + 15 Nicotinamide adenine dinucleotide phosphate - reduced => 8 CO2 + 9 Coenzyme A + 7 H2O + 15 Nicotinamide adenine dinucleotide phosphate + Octadecenoate (n-C18:1)  (cytosol)
   Genes: (k141_18_145 and k141_39_320 and k141_39_322 and k141_39_323 and k141_39_324) or (k141_22_505 and k141_36_168 and k141_39_320 and k141_39_322 and k141_39_323 and k141_39_324)
   MetaNetX MNXR100915

4. B-ketoacyl synthetase (n-C16:1)
   Acetyl-CoA + 19 H+ + 7 Malonyl CoA + 13 Nicotinamide adenine dinucleotide phosphate - reduced => 7 CO2 + 8 Coenzyme A + 6 H2O + Hexadecenoate (n-C16:1) + 13 Nicotinamide adenine dinucleotide phosphate  (cytosol)
   Genes: (k141_18_145 and k141_39_320 and k141_39_322 and k141_39_323 and k141_39_324) or (k141_22_505 and k141_36_168 and k141_39_320 and k141_39_322 and k141_39_323 and k141_39_324)
   MetaNetX MNXR100923

Genes: k141_22_505, k141_30_158, k141_39_320, k141_39_323, k141_39_322, k141_18_145, k141_39_324, k141_36_168

Subsystem: Fatty acid synthesis